ModelinRefCondition_fpram_c (bgoli/cbmpy-dev): Vitamins and Cofactor Biosynthesis
Organism: an organism or community that the file does not name
4 reactions.
The model file names no subsystems; reactions are grouped by the subsystem or pathway that their identifiers have in BiGG, VMH, KEGG or MetaCyc, so a group may be only a fragment of its pathway.

reaction | equation | compartment | EC | gene rule | PMID
CYRDAR: cob(II)yrinic acid a,c-diamide reductase | NADH + 2 Cob(II)yrinate a,c diamide → H+ + NAD+ + 2 Cob(I)yrinate a,c diamide | cytosol | - | - | -
PPNCL: phosphopantothenate-cysteine ligase | CTP + L-Cysteine + D-4'-Phosphopantothenate → H+ + Phosphate + CDP + N-((R)-4-Phosphopantothenoyl)-L-cysteine | cytosol | 6.3.2.5 | - | -
ADCPS2: adenosylcobinamide-phosphate synthase | ATP + Adenosyl cobyrinate hexaamide, Adenosylcobyric acid + D-1-Aminopropan-2-ol O-phosphate → ADP + H+ + Adenosyl cobinamide phosphate + Phosphate | cytosol | 6.3.1.10 | - | -
ADCPS1: adenosylcobinamide-phosphate synthase | ATP + Adenosyl cobyrinate hexaamide, Adenosylcobyric acid + 1-Aminopropan-2-ol → ADP + H+ + Phosphate + Adenosyl cobinamide | cytosol | 6.3.1.10 | - | -